TRANSPORT, PEROXISOMAL in an organism or community that the file does not name
Subsystem of reduced_model_S38 (LewisLabUCSD/iCHO3K), a genome-scale metabolic model of an organism or community that the file does not name. It holds 63 reactions and 28 genes.

- acetoacetate [cytosol] <-> acetoacetate [peroxisome]. acetoacetate intracellular transport unknown mechanism, no gene assigned.
- acetaldehyde [peroxisome] <-> acetaldehyde [cytosol]. acetaldehyde peroxisomal diffusion, no gene assigned.
- adp c10h12n5o10p2 [cytosol] <-> adp c10h12n5o10p2 [peroxisome]. ADP transporter, peroxisomal, encoded by Slc25a17.
- 1-alkyldihydroxyacetone phosphate [cytosol] <-> 1-alkyldihydroxyacetone phosphate [peroxisome]. alkyl glycerol phosphate transport, no gene assigned.
- 2-oxoglutarate [cytosol] <-> 2-oxoglutarate [peroxisome]. AKG transporter, peroxisome, no gene assigned.
- 2-oxoglutarate [cytosol] + isocitrate [peroxisome] <-> isocitrate [cytosol] + 2-oxoglutarate [peroxisome]. Active transport, no gene assigned.
- 2-oxoglutarate [cytosol] + isocitrate [mitochondrion] <-> 2-oxoglutarate [mitochondrion] + isocitrate [cytosol]. Oxoglutarate/isocitrate carrier, mitochondrial, encoded by Slc25a1.
- amp c10h12n5o7p [cytosol] <-> amp c10h12n5o7p [peroxisome]. AMP transporter, peroxisome, encoded by Slc25a17.
- atp c10h12n5o13p3 [cytosol] + h2o [cytosol] + arachidyl coenzyme a [cytosol] -> H+ [cytosol] + phosphate [cytosol] + adp c10h12n5o10p2 [cytosol] + arachidyl coenzyme a [peroxisome]. fatty acid intracellular transport, encoded by Slc27a1 or Slc27a4 or Cd36.
- d-aspartate(1-) [peroxisome] <-> d-aspartate(1-) [cytosol]. D-aspartate transport, peroxisomal, no gene assigned.
- CoA [cytosol] <-> CoA [peroxisome]. coenzyme A transport, peroxisomal, encoded by Slc25a17.
- (5z,9e,14z)-(8xi,11r,12s)-11,12-epoxy-8-hydroxyicosa-5,9,14-trienoate [peroxisome] <-> (5z,9e,14z)-(8xi,11r,12s)-11,12-epoxy-8-hydroxyicosa-5,9,14-trienoate [extracellular space]. EDRxns038, encoded by Slc27a1.
- atp c10h12n5o13p3 [cytosol] + h2o [cytosol] + eicosatetranoyl coenzyme a [cytosol] -> H+ [cytosol] + phosphate [cytosol] + adp c10h12n5o10p2 [cytosol] + eicosatetranoyl-coa; (8z,11z,14z,17z)-eicosatetraenoyl-coa [peroxisome]. fatty acid intracellular transport, encoded by Abcd1 and Abcd2.
- ethanol [cytosol] <-> ethanol [peroxisome]. ethanol reversible peroxisomal transport, no gene assigned.
- FADH2 [cytosol] <-> FADH2 [peroxisome]. FADH2 transporter, peroxisomal, no gene assigned.
- FAD [cytosol] <-> FAD [peroxisome]. FAD transporter, peroxisomal, encoded by Slc25a17.
- formyl-coa(4-) [peroxisome] <-> formyl-coa(4-) [cytosol]. formyl coa transport, no gene assigned.
- farnesyl diphosphate [peroxisome] <-> farnesyl diphosphate [endoplasmic reticulum]. lipid, flip-flop intracellular transport, no gene assigned.
- glycerol 3-phosphate [peroxisome] <-> glycerol 3-phosphate [cytosol]. Glycerol phopshate free diffusion, no gene assigned.
- hydrogen peroxide [cytosol] <-> hydrogen peroxide [peroxisome]. hydrogen peroxide peroxisomal transport via diffusion, no gene assigned.
- hexacosanoyl coa n c260coa c47h82n7o17p3s [cytosol] <-> hexacosanoyl coa n c260coa c47h82n7o17p3s [peroxisome]. fatty acid intracellular transport, no gene assigned.
- (25r)-3alpha,7alpha,12alpha-trihydroxy-5beta-cholestan-26-oyl coenzyme a [cytosol] <-> 3alpha,7alpha,12alpha-trihydroxy-5beta-cholestanoyl-coa [peroxisome]. 7Alpha-Hydroxycholest-4-En-3-One 12Alpha-Hydroxylase, encoded by LOC100770995.
- atp c10h12n5o13p3 [cytosol] + h2o [cytosol] + 13z-eicosenoyl coenzyme a [cytosol] -> H+ [cytosol] + phosphate [cytosol] + adp c10h12n5o10p2 [cytosol] + 13z-eicosenoyl coenzyme a [peroxisome]. HMR_3017, encoded by Idh3g or Pdzd4 or Abcd1 or Slc6a8 or Pnck or Dusp9 or Ssr4 or Srpk3 or Bcap31 or Plxnb3 or L1cam.
- 17z-hexacosenoyl coenzyme a [cytosol] -> 17z-hexacosenoyl coenzyme a [peroxisome]. HMR 3023, encoded by Abcd1.
- hypoxanthine [cytosol] -> hypoxanthine [peroxisome]. hypoxanthine diffusion in peroxisome, no gene assigned.
- (s)-malate(2-) [peroxisome] <-> (s)-malate(2-) [cytosol]. Transport reaction for malate, no gene assigned.
- NADH [cytosol] <-> NADH [peroxisome]. NADH transporter, peroxisome, encoded by Slc25a17.
- NAD+ [peroxisome] <-> NAD+ [cytosol]. transport of NAD into peroxisome, no gene assigned.
- sodium [cytosol] <-> sodium [peroxisome]. sodium transport via diffusion (peroxisome), encoded by Pxmp2 or Pex11a or LOC100771214.
- ammonium [cytosol] <-> ammonium [peroxisome]. ammonia peroxisomal transport, encoded by Pxmp2 or Pex11a or LOC100771214.
- atp c10h12n5o13p3 [cytosol] + h2o [cytosol] + 9-octadecenoyl-coa; cis-9-octadecenoyl-coa [cytosol] <-> H+ [cytosol] + phosphate [cytosol] + adp c10h12n5o10p2 [cytosol] + 9-octadecenoyl coenzyme a [peroxisome]. fatty acid intracellular transport, no gene assigned.
- phosphate [cytosol] <-> phosphate [peroxisome]. Phosphate transporter, peroxisome, no gene assigned.
- pristanoyl-coa; 2,6,10,14-tetramethylpentadecanoyl-coa [peroxisome] <-> pristanoyl-coa; 2,6,10,14-tetramethylpentadecanoyl-coa [cytosol]. pristcoa peroxisomal transport, no gene assigned.
- rtotal c [cytosol] <-> rtotal [peroxisome]. fatty acid intracellular transport, no gene assigned.
- phytanoyl-coa(4-) [cytosol] <-> phytanoyl-coa(4-) [peroxisome]. Sterol carrier protein 2, encoded by Scp2.
- 4,8 dimethylnonanoyl-coa [cytosol] <-> 4,8 dimethylnonanoyl-coa [peroxisome]. Sterol carrier protein 2, encoded by Scp2.
- succinate [cytosol] <-> succinate [peroxisome]. succinate transporter, peroxisome, no gene assigned.
- chloride [peroxisome] <-> chloride [extracellular space]. SameRxns133, no gene assigned.
- tetracosahexaenoyl coenzyme a [cytosol] <-> tetracosahexaenoyl coenzyme a [peroxisome]. fatty acid intracellular transport, no gene assigned.
- tetracosapentaenoyl coenzyme a, n-3 [cytosol] <-> tetracosapentaenoyl coenzyme a, n-3 [peroxisome]. fatty acid intracellular transport, no gene assigned.
- tetracosapentaenoyl coenzyme a, n-6 [cytosol] <-> tetracosapentaenoyl coenzyme a, n-6 [peroxisome]. fatty acid intracellular transport, no gene assigned.
- tetracosatetraenoyl coenzyme a [cytosol] <-> tetracosatetraenoyl coenzyme a [peroxisome]. fatty acid intracellular transport, no gene assigned.
- urate c5h4n4o3 [peroxisome] -> urate c5h4n4o3 [cytosol]. urate export from peroxisome, no gene assigned.
- taurine c2h7no3s [cytosol] -> taurine c2h7no3s [peroxisome]. Neurotransmitter:Sodium Symporter (NSS) TCDB:2.A.22.3.3, encoded by Slc6a6.
- (r)-mevalonate; 3,5-dihydroxy-3-methylvaleric acid [cytosol] <-> (r)-mevalonate; 3,5-dihydroxy-3-methylvaleric acid [peroxisome]. MCT 1 Transport reaction, encoded by Slc16a1.
- atp c10h12n5o13p3 [cytosol] + h2o [cytosol] + arachidonic acid [cytosol] -> H+ [cytosol] + phosphate [cytosol] + adp c10h12n5o10p2 [cytosol] + arachidonic acid [peroxisome]. ATP-binding Cassette (ABC) TCDB:3.A.1.203.3, encoded by Abca1.
- atp c10h12n5o13p3 [cytosol] + h2o [cytosol] + linoleic coenzyme a [cytosol] -> H+ [cytosol] + phosphate [cytosol] + adp c10h12n5o10p2 [cytosol] + linoleic coenzyme a [peroxisome]. ATP-binding Cassette (ABC) TCDB:3.A.1.203.3, encoded by Abcd1.
- H+ [peroxisome] + (s)-lactate [peroxisome] <-> H+ [cytosol] + (s)-lactate [cytosol]. Major Facilitator(MFS) TCDB:2.A.1.13.1, encoded by Slc16a1.
- atp c10h12n5o13p3 [cytosol] + h2o [cytosol] + 3alpha,7alpha,12alpha-trihydroxy-5beta-cholestanoate [cytosol] -> H+ [cytosol] + phosphate [cytosol] + adp c10h12n5o10p2 [cytosol] + 3alpha,7alpha,12alpha-trihydroxy-5beta-cholestanoate [peroxisome]. ATP-binding Cassette (ABC) TCDB:3.A.1.203.1, encoded by Abcd3.
- atp c10h12n5o13p3 [cytosol] + h2o [cytosol] + 3alpha,7alpha-dihydroxy-5beta-cholestanate [cytosol] -> H+ [cytosol] + phosphate [cytosol] + adp c10h12n5o10p2 [cytosol] + 3alpha,7alpha-dihydroxy-5beta-cholestanate [peroxisome]. ATP-binding Cassette (ABC) TCDB:3.A.1.203.1, encoded by Abcd3.
- 25(r)tetrahca coenzyme a [cytosol] <-> 25(r)tetrahca coenzyme a [peroxisome]. Transport of 25(r)tetrahca coenzyme a, peroxisomal, no gene assigned.
- 3,7,24thca coenzyme a [cytosol] <-> 3,7,24thca coenzyme a [peroxisome]. Transport of 3,7,24thca coenzyme a, peroxisomal, no gene assigned.
- o-alkylglycerone phosphate(2-) [cytosol] <-> o-alkylglycerone phosphate(2-) [peroxisome]. HMR_7596, no gene assigned.
- 5,8,11,14,17-eicosapentenoic acid [cytosol] <-> 5,8,11,14,17-eicosapentenoic acid [peroxisome]. HMR_2575, no gene assigned.
- butyryl carnitine [peroxisome] <-> butyryl carnitine [cytosol]. Transport of Bytyrylcarnitine from Peroxisomes, encoded by Slc25a20.
- butanoyl-coa + l-carnitine <-> CoA + butyryl carnitine in the peroxisome. Esterification of Butyrylcoa to Butyrylcarnitine for Transport, encoded by Crot.
- l-carnitine + hexanoyl-coa (n-c6:0coa) <-> CoA + hexanoyl carnitine in the peroxisome. Esterification of Of Hexanoylcoa for Transport into Cytosol, encoded by Crot.
- hexanoyl carnitine [peroxisome] <-> hexanoyl carnitine [cytosol]. Transport of Hexanoylcarnitine into Cytosol, encoded by Slc25a20.
- l-carnitine [cytosol] + propionyl-carnitine [peroxisome] -> l-carnitine [peroxisome] + propionyl-carnitine [cytosol]. carnitine-propcarnitine carrier, peroxisomal, no gene assigned.
- l-carnitine [peroxisome] + Malonylcarnitine [cytosol] -> l-carnitine [cytosol] + Malonylcarnitine [peroxisome]. carnitine/acyl carnitine translocase, peroxisome, no gene assigned.
- l-carnitine [cytosol] + octanoyl carnitine [peroxisome] -> l-carnitine [peroxisome] + octanoyl carnitine [cytosol]. carnitine/acyl carnitine translocase, peroxisome, encoded by Crot.
- l-carnitine [cytosol] + linoleyl carnitine [peroxisome] -> l-carnitine [peroxisome] + linoleyl carnitine [cytosol]. carnitine/acyl carnitine translocase, peroxisome, no gene assigned.
- l-carnitine [cytosol] + c20:4 carnitine [endoplasmic reticulum] <-> l-carnitine [endoplasmic reticulum] + c20:4 carnitine [cytosol]. carnitine/acyl carnitine translocase, ER, no gene assigned.

Genes: Slc25a17, Slc27a1, Slc27a4, Cd36, Slc25a20, Crot, Abcd1, Abcd2, LOC100770995, Idh3g, Pdzd4, Slc6a8, Pnck, Dusp9, Ssr4, Srpk3, Bcap31, Plxnb3, L1cam, Pxmp2, Pex11a, LOC100771214, Scp2, Slc6a6, Slc16a1, Slc25a1, Abca1, Abcd3